One subsystem of AGORA2 Streptococcus sanguinis SK355, a genome-scale metabolic model of Streptococcus sanguinis SK355, version 2.01: 9 reactions and 10 genes.

1. N-Acetyl-D-galactosaminyl-(N-acetylneuraminyl)-D-galactosyl-D-glucosylceramide Hydrolase
   N-Acetyl-D-galactosaminyl-1,4-beta-N-acetylneuraminyl-2,3-alpha-D- galactosyl-1,4-beta-D-glucosylceramide + H2O <-> N-acetylneuraminate + GA2  (cytosol)
   Genes: HMPREF9389_RS06705 or HMPREF9389_RS03045

2. (N-Acetylneuraminyl)-D-galactosyl-D-glucosylceramide hydrolase
   beta-D-Galactosyl-1,4-beta-D-glucosylceramide + N-acetylneuraminate <-> alpha-N-acetylneuraminosyl-(2->3)-beta-D-galactosyl-(1->4)-beta-D-glucosylceramide(1-) + H2O  (cytosol)
   Genes: HMPREF9389_RS03045 or HMPREF9389_RS06705

3. beta-D-Galactosyl-1,4-beta-D-glucosylceramide galactohydrolase
   beta-D-Galactosyl-1,4-beta-D-glucosylceramide + H2O <-> D-Galactose + D-glucosyl-N-acylsphingosine  (cytosol)
   Genes: WP_032906283.1 or HMPREF9389_RS08195 or HMPREF9389_RS07180 or WP_002929043.1

4. beta-D-Galactosyl-1,4-beta-D-glucosylceramide galactohydrolase
   beta-D-Galactosyl-1,4-beta-D-glucosylceramide + H2O <-> beta D-Galactose + D-glucosyl-N-acylsphingosine  (cytosol)
   Genes: HMPREF9389_RS07180 or HMPREF9389_RS08195 or WP_032906283.1 or WP_002929043.1

5. Sphingomyelin Phosphodiesterase, EC 3.1.4.12
   H2O + sphingomyelin betaine -> choline phosphate(1-) + N-acylsphingosine + H+  (cytosol)
   Genes: WP_002928991.1 or HMPREF9389_RS07280

6. Ceramide Glucosyltransferase, EC 2.4.1.80
   N-acylsphingosine + UDPglucose -> D-glucosyl-N-acylsphingosine + H+ + UDP  (cytosol)
   Genes: WP_002930716.1

7. Sialidase, Cytosol (Neu2)
   N-acetylneuraminosyl-D-galactosyl-N-acetyl-D-galactosaminyl-(N-acetylneuraminosyl)-D-galactosyl-D-glucosylceramide dianion + H2O -> N-acetylneuraminate + ganglioside GM1  (cytosol)
   Genes: HMPREF9389_RS06705 or HMPREF9389_RS03045

8. Sphingolipid Long Chain Base Kinase (Sphinganine), EC 2.7.1.91
   ATP + sphinganine(1+) -> ADP + H+ + (2S,3R)-2-azaniumyl-3-hydroxyoctadecyl phosphate  (cytosol)
   Genes: HMPREF9389_RS00100

9. Sphingosine Kinase 2, EC 2.7.1.91
   ATP + sphingosine(1+) -> ADP + H+ + sphingosine 1-phosphate(1-)  (cytosol)
   Genes: HMPREF9389_RS00100

Subsystem: Sphingolipid metabolism